Cardiolipin Biosynthesis CL(13:0/13:0/13:0/23:0) (SMP0665540)

Organism: Rattus norvegicus
Category: Metabolite Pathway / Metabolic
Propagated by homology from SMP0225028

Description
Cardiolipin (CL) is an important component of the inner mitochondrial membrane where it constitutes about 20% of the total lipid composition. It is essential for the optimal function of numerous enzymes that are involved in mitochondrial energy metabolism (Wikipedia). Cardiolipin biosynthesis occurs mainly in the mitochondria, but there also exists an alternative synthesis route for CDP-diacylglycerol that takes place in the endoplasmic reticulum. This second route may supplement this pathway. All membrane-localized enzymes are coloured dark green in the image. First, dihydroxyacetone phosphate (or glycerone phosphate) from glycolysis is used by the cytosolic enzyme glycerol-3-phosphate dehydrogenase [NAD(+)] to synthesize sn-glycerol 3-phosphate. Second, the mitochondrial outer membrane enzyme glycerol-3-phosphate acyltransferase esterifies an acyl-group to the sn-1 position of sn-glycerol 3-phosphate to form 1-acyl-sn-glycerol 3-phosphate (lysophosphatidic acid or LPA). Third, the enzyme 1-acyl-sn-glycerol-3-phosphate acyltransferase converts LPA into phosphatidic acid (PA or 1,2-diacyl-sn-glycerol 3-phosphate) by esterifying an acyl-group to the sn-2 position of the glycerol backbone. PA is then transferred to the inner mitochondrial membrane to continue cardiolipin synthesis. Fourth, magnesium-dependent phosphatidate cytidylyltransferase catalyzes the conversion of PA into CDP-diacylglycerol. Fifth, CDP-diacylglycerol--glycerol-3-phosphate 3-phosphatidyltransferase synthesizes phosphatidylglycerophosphate (PGP). Sixth, phosphatidylglycerophosphatase and protein-tyrosine phosphatase dephosphorylates PGP to form phosphatidylglycerol (PG). Last, cardiolipin synthase catalyzes the synthesis of cardiolipin by transferring a phosphatidyl group from a second CDP-diacylglycerol to PG. It requires a divalent metal cation cofactor.

References
PMID 15057822, PMID 22673903, PMID 15489334, PMID 15632090